Aminoacyl-tRNA biosynthesis in Campylobacter jejuni subsp. jejuni
Subsystem of 32022.895 (emmamglass/Bacterial_Pathogens_GENRE_Database), a genome-scale metabolic model of Campylobacter jejuni subsp. jejuni. It holds 21 reactions and 26 genes.
The model file names no subsystems; reactions are grouped by the subsystem or pathway that their identifiers have in BiGG, VMH, KEGG or MetaCyc, so a group may be only a fragment of its pathway.
The model names genes by KEGG entries, such as gxl:H845_2502. These are probably homologs, not this organism's own genes.

reaction | equation | compartment | EC | gene rule | PMID
Isoleucyl-tRNA synthetase | ATP + L-Isoleucine + tRNA(Ile) <=> PPi + AMP + H+ + L-Isoleucyl-tRNA(Ile) | cytosol | 6.1.1.5 | gxl:H845_2502 or cje:Cj1061c | -
Histidyl-tRNA synthetase | L-Histidine + tRNA(His) + ATP <=> L-Histidyl-tRNA(His) + PPi + AMP + H+ | cytosol | 6.1.1.21 | cjq:UC78_0728 | -
L-Methionine:tRNAMet ligase (AMP-forming) | tRNA(Met) + ATP + L-Methionine <=> PPi + AMP + H+ + L-Methionyl-tRNA | cytosol | 6.1.1.10 | cje:Cj0838c | -
L-Tyrosine:tRNA(Tyr) ligase (AMP-forming) | L-Tyrosine + tRNA(Tyr) + ATP <=> L-Tyrosyl-tRNA(Tyr) + PPi + AMP + H+ | cytosol | 6.1.1.1 | cju:C8J_1215 or mbc:MYB_02065 | -
L-Lysine:tRNALys ligase (AMP-forming) | L-Lysine + tRNA(Lys) + ATP <=> L-Lysyl-tRNA + PPi + AMP | cytosol | 6.1.1.6 | ahk:NCTC10172_01115 or cjl:PJ17_01950 | -
L-Phenylalanine:tRNA(Ala) ligase (AMP-forming) | L-Phenylalanine + tRNA(Phe) + ATP <=> L-Phenylalanyl-tRNA(Phe) + PPi + AMP + H+ | cytosol | 6.1.1.20 | cje:Cj0896c or cje:Cj0897c | -
L-Proline:tRNA(Pro) ligase (AMP-forming) | tRNA(Pro) + L-Proline + ATP <=> L-Prolyl-tRNA(Pro) + PPi + AMP + 2 H+ | cytosol | 6.1.1.15 | cjx:BN867_05530 or arh:AHiyo8_14170 | -
Arginyl-tRNA synthetase | L-Arginine + tRNA(Arg) + ATP <=> L-Arginyl-tRNA + PPi + AMP + H+ | cytosol | 6.1.1.19 | cjq:UC78_1126 | -
L-Tryptophan -tRNA(Trp) ligase (AMP-forming) | tRNA(Trp) + ATP + L-Tryptophan <=> L-Tryptophanyl-tRNA(Trp) + PPi + AMP + H+ | cytosol | 6.1.1.2 | cjer:H730_02505 | -
Aspartyl-tRNA synthetase | tRNA(Asp) + ATP + L-Aspartate <=> L-Aspartyl-tRNA(Asp) + PPi + AMP + H+ | cytosol | 6.1.1.12, 6.1.1.23 | cjy:QZ67_00656 | -
Alanine---Trna Ligase | tRNA(Ala) + ATP + L-Alanine <=> L-Alanyl-tRNA + PPi + AMP + H+ | cytosol | 6.1.1.7 | cjy:QZ67_00516 | -
L-Leucine:tRNA(Leu) ligase (AMP-forming) | L-Leucine + tRNA(Leu) + ATP <=> L-Leucyl-tRNA + PPi + AMP + H+ | cytosol | 6.1.1.4 | cjy:QZ67_01165 | -
L-Threonine:tRNA(Thr) ligase (AMP-forming) | tRNA(Thr) + ATP + L-Threonine <=> L-Threonyl-tRNA(Thr) + PPi + AMP + 2 H+ | cytosol | 6.1.1.3 | cje:Cj0206 | -
Glycine:tRNA(Gly) ligase (AMP-forming) | tRNA(Gly) + ATP + Glycine <=> Glycyl-tRNA(Gly) + PPi + AMP + H+ | cytosol | 6.1.1.14 | cje:Cj0704 or cjj:CJJ81176_1248 | -
L-Valine:tRNAVal ligase (AMP-forming) | tRNA(Val) + ATP + L-Valine <=> L-Valyl-tRNA(Val) + PPi + AMP + H+ | cytosol | 6.1.1.9 | cjj:CJJ81176_0796 | -
L-Cysteine:tRNA(Cys) ligase (AMP-forming) | tRNA(Cys) + ATP + L-Cysteine <=> L-Cysteinyl-tRNA(Cys) + PPi + AMP + H+ | cytosol | 6.1.1.16 | cjp:A911_03890 | -
L-Serine:tRNA(Ser) ligase (AMP-forming) | tRNA(Ser) + ATP + L-Serine <=> L-Seryl-tRNA(Ser) + PPi + AMP + 2 H+ | cytosol | 6.1.1.11 | cjer:H730_02510 | -
Asparaginyl-Trna Synthetase, Miotchondrial | ATP + L-Asparagine + tRNA(Asn) <=> PPi + AMP + H+ + Asn-tRNA(Asn) | cytosol | 6.1.1.22 | - | -
Asp-tRNA(Asn):L-glutamine amido-ligase (ADP-forming) | Asn-tRNA(Asn) + ADP + Phosphate + L-Glutamate + 2 H+ <=> Asp-tRNA(Asn) + H2O + ATP + L-Glutamine | cytosol | 6.3.5.6 | cje:Cj0398 or cje:Cj1059c or cje:Cj1197c | -
Glu-Trna(Gln):L-Glutamine Amido-Ligase(Adp-Forming) | Glu-tRNA(Gln) + H2O + ATP + L-Glutamine <=> Gln-tRNA(Gln) + ADP + Phosphate + L-Glutamate + H+ | cytosol | 6.3.5.7 | cje:Cj0398 or cje:Cj1059c or cje:Cj1197c | -
Glutamate-Trna Ligase (Glutamyl-Trna Synthetase) (Glurs), Putative | tRNA(Gln) + ATP + L-Glutamate <=> PPi + AMP + Glu-tRNA(Gln) | cytosol | 6.1.1.24 | - | -